Lactobacillus rhamnosus strain Lrh22 (Tjmoutinho/Lactobacillus): Fatty acid biosynthesis
Organism: Lacticaseibacillus rhamnosus
12 reactions and 5 genes.
The model file names no subsystems; reactions are grouped by the subsystem or pathway that their identifiers have in BiGG, VMH, KEGG or MetaCyc, so a group may be only a fragment of its pathway.

1. [Acyl-carrier-protein] acetyltransferase
   CoA + H+ + hexadecanoyl-acp <=> Palmitoyl-CoA + ACP  (cytosol)
   Genes: 47715_._144_._peg_._853

2. Malonyl-CoA:[acyl-carrier-protein] S-malonyltransferase, EC 2.3.1.39, 2.3.1.85, 2.3.1.86
   H+ + Malonyl-CoA + ACP <=> CoA + Malonyl-acyl-carrierprotein-  (cytosol)
   Genes: 47715_._144_._peg_._853

3. butyryl-[acyl-carrier protein]:malonyl-[acyl-carrier-protein] C-acyltransferase (decarboxylating), EC 2.3.1.179, 2.3.1.180, 2.3.1.41
   Butyryl-ACP + Malonyl-acyl-carrierprotein- => CO2 + 3-Oxohexanoyl-[acp] + ACP  (cytosol)
   Genes: 47715_._144_._peg_._851 and 47715_._144_._peg_._856

4. acetyl-CoA:[acyl-carrier-protein] S-acetyltransferase, EC 2.3.1.179, 2.3.1.180, 2.3.1.38
   Acetyl-CoA + ACP <=> CoA + Acetyl-ACP  (cytosol)
   Genes: 47715_._144_._peg_._851 and 47715_._144_._peg_._856

5. Acyl-[acyl-carrier-protein]:malonyl-[acyl-carrier-protein] C-acyltransferase (decarboxylating), EC 2.3.1.179, 2.3.1.180, 2.3.1.41
   Malonyl-acyl-carrierprotein- + Acetyl-ACP => CO2 + Acetoacetyl-ACP + ACP  (cytosol)
   Genes: 47715_._144_._peg_._851 and 47715_._144_._peg_._856

6. hexanoyl-[acyl-carrier protein]:malonyl-[acyl-carrier-protein] C-acyltransferase (decarboxylating), EC 2.3.1.179, 2.3.1.180, 2.3.1.41
   H+ + Hexanoyl-ACP + Malonyl-acyl-carrierprotein- => CO2 + 3-oxooctanoyl-acp + ACP  (cytosol)
   Genes: 47715_._144_._peg_._851 and 47715_._144_._peg_._856

7. Decanoyl-[acyl-carrier protein]:malonyl-[acyl-carrier-protein] C-acyltransferase (decarboxylating), EC 2.3.1.179, 2.3.1.180, 2.3.1.41
   Decanoyl-ACP + Malonyl-acyl-carrierprotein- => CO2 + 3-oxododecanoyl-acp + ACP  (cytosol)
   Genes: 47715_._144_._peg_._851 and 47715_._144_._peg_._856

8. dodecanoyl-[acyl-carrier-protein]:malonyl-[acyl-carrier-protein] C-acyltransferase (decarboxylating), EC 2.3.1.179, 2.3.1.180, 2.3.1.41
   Dodecanoyl-ACP + Malonyl-acyl-carrierprotein- => CO2 + 3-oxotetradecanoyl-acp + ACP  (cytosol)
   Genes: 47715_._144_._peg_._851 and 47715_._144_._peg_._856

9. Tetradecanoyl-[acyl-carrier protein]:malonyl-[acyl-carrier-protein] C-acyltransferase (decarboxylating), EC 2.3.1.179, 2.3.1.180, 2.3.1.41
   Myristoyl-ACP + Malonyl-acyl-carrierprotein- => CO2 + 3-oxohexadecanoyl-acp + ACP  (cytosol)
   Genes: 47715_._144_._peg_._851 and 47715_._144_._peg_._856

10. Octanoyl-[acyl-carrier protein]:malonyl-[acyl-carrier-protein] C-acyltransferase (decarboxylating), EC 2.3.1.179, 2.3.1.180, 2.3.1.41
   Octanoyl-ACP + Malonyl-acyl-carrierprotein- => CO2 + 3-oxodecanoyl-acp + ACP  (cytosol)
   Genes: 47715_._144_._peg_._851 and 47715_._144_._peg_._856

11. Palmitate:CoA ligase (AMP-forming), EC 6.2.1.3
   ATP + CoA + Palmitate => PPi + AMP + H+ + Palmitoyl-CoA  (cytosol)
   Genes: 47715_._144_._peg_._2032

12. Acetyl-CoA:carbon-dioxide ligase (ADP-forming), EC 6.4.1.2
   ATP + Acetyl-CoA + H2CO3 <=> ADP + Phosphate + H+ + Malonyl-CoA  (cytosol)
   Genes: 47715_._144_._peg_._2370